One subsystem of The Consensus Genome-Scale Metabolic Model of Yeast (hongzhonglu/digital_cell_course), a genome-scale metabolic model of Saccharomyces cerevisiae S288C: 6 reactions and 1 gene.

1. leukotriene A4 hydrolase, EC 3.3.2.6
   H2O + leukotriene A4 <-> (5S,6S)-di-HETE  (cytoplasm)
   Genes: LAP2
   Evidence: PMID 11601994

2. leukotriene A4 hydrolase, EC 3.3.2.6
   H2O + leukotriene A4 <-> (5S,6S)-di-HETE  (nucleus)
   Genes: LAP2
   Evidence: PMID 11601994

3. leukotriene A4 hydrolase, EC 3.3.2.6
   H2O + leukotriene A4 <-> Delta(6)-trans,Delta(8)-cis-leukotriene B4  (cytoplasm)
   Genes: LAP2
   Evidence: PMID 11601994

4. leukotriene A4 hydrolase, EC 3.3.2.6
   H2O + leukotriene A4 <-> Delta(6)-trans,Delta(8)-cis-leukotriene B4  (nucleus)
   Genes: LAP2
   Evidence: PMID 11601994

5. leukotriene A4 hydrolase, EC 3.3.2.6
   H2O + leukotriene A4 <-> leukotriene B4  (cytoplasm)
   Genes: LAP2
   Evidence: PMID 11601994

6. leukotriene A4 hydrolase, EC 3.3.2.6
   H2O + leukotriene A4 <-> leukotriene B4  (nucleus)
   Genes: LAP2
   Evidence: PMID 11601994

Subsystem: Arachidonic acid metabolism